# Polyketide sugar unit biosynthesis - Escherichia coli B REL606
KEGG pathway ebr00523
Organism: Escherichia coli B REL606 (Prokaryotes > Bacteria > Enterobacteria > Escherichia)
Projected from a reference pathway through KEGG orthologs, so not all of it need apply to this organism.
Class: Metabolism > Metabolism of terpenoids and polyketides

dTDP-L-Rha biosynthesis, Glc-1P => dTDP-L-Rha (module M00793, complete in this genome):
1. D-Glucose 1-phosphate => dTDP-glucose. dTTP + D-Glucose 1-phosphate <=> Diphosphate + dTDP-glucose (R02328, EC 2.7.7.24). Catalysed by glucose-1-phosphate thymidylyltransferase: rfbA (ECB_01945), rffH (ECB_03667).
2. dTDP-glucose => dTDP-4-oxo-6-deoxy-D-glucose. dTDP-glucose <=> dTDP-4-oxo-6-deoxy-D-glucose + H2O (R06513, EC 4.2.1.46). Catalysed by dTDP-glucose 4,6-dehydratase: rfbB (ECB_01947), rffG (ECB_03666).
3. dTDP-4-oxo-6-deoxy-D-glucose <=> dTDP-4-dehydro-beta-L-rhamnose (R06514, EC 5.1.3.13). Catalysed by dTDP-4-dehydrorhamnose 3,5-epimerase: rmlC (ECB_01944).
4. dTDP-4-dehydro-beta-L-rhamnose => dTDP-L-rhamnose. dTDP-L-rhamnose + NADP+ <=> dTDP-4-dehydro-beta-L-rhamnose + NADPH + H+ (R02777, EC 1.1.1.133). Catalysed by dTDP-4-dehydrorhamnose reductase: rfbD (ECB_01946).

Modules complete in this genome:
* dTDP-L-Rha biosynthesis, Glc-1P => dTDP-L-Rha (M00793)
